Inositol phosphate metabolism in Escherichia coli p0305293 3
Subsystem of AGORA2 Escherichia coli p0305293 3, a genome-scale metabolic model of Escherichia coli p0305293 3, version 2.01. It holds 3 reactions and 1 gene.

1. Myo-Inositol 1-Phosphatase (MI1PP), EC 3.1.3.25
   H2O + 1D-myo-inositol 1-phosphate(2-) => myo-inositol + phosphate  (cytosol)
   Genes: ECP03052933_RS15620

2. Myo-Inositol 3-Phosphatase (MI3PP), EC 3.1.3.25
   H2O + 1D-myo-inositol 3-phosphate(2-) => myo-inositol + phosphate  (cytosol)
   Genes: ECP03052933_RS15620

3. Myo-Inositol 4-Phosphatase (MI4PP), EC 3.1.3.25
   H2O + 1D-myo-inositol 4-phosphate(2-) => myo-inositol + phosphate  (cytosol)
   Genes: ECP03052933_RS15620